Pyruvate metabolism in Clostridioides difficile BJ08
Subsystem of 1224745.3 (emmamglass/PATHGENN), a genome-scale metabolic model of Clostridioides difficile BJ08. It holds 10 reactions and 31 genes.
The model file names no subsystems; reactions are grouped by the subsystem or pathway that their identifiers have in BiGG, VMH, KEGG or MetaCyc, so a group may be only a fragment of its pathway.
Gene identifiers with a prefix, such as efc:EFAU004_01644, appear to be sequence matches in KEGG and can belong to other species.

1. (R)-S-Lactoylglutathione methylglyoxal-lyase (isomerizing) (rxn38132_c), EC 4.4.1.5
   (R)-S-Lactoylglutathione <=> GSH + 2-Oxopropanal  (cytosol)
   Genes: efc:EFAU004_01644 or pdu:PDUR_27595 or pdc:CDIF630_03933 or gfe:Gferi_04810 or cdf:CD630_11340

2. Glyoxalase Ii (rxn33079_c), EC 3.1.2.6
   H2O + (R)-S-Lactoylglutathione <=> D-Lactate + GSH + H+  (cytosol)
   Genes: aaq:AOC05_04190 or dpi:BN4_11624 or asul:DFR86_10350 or amal:I607_02915 or cno:NT01CX_1846 or cdf:CD630_27420 or ckl:CKL_3322 or vpn:A21D_01442 or hals:D7D81_11320 or haxi:HAALTHF_35130n or mhaz:BHR79_00365 or sdp:NCTC12225_02604 or paej:H70737_11670 or cck:Ccar_10345 or roc:HF520_14930

3. Lactate Racemase (rxn01057_c), EC 5.1.2.1
   L-Lactate <=> D-Lactate  (cytosol)
   Genes: cdf:CD630_11700

4. D-Lactate Dehydrogenase (rxn34235_c), EC 1.1.1.28
   NAD + D-Lactate <=> NADH + Pyruvate + H+  (cytosol)
   Genes: cdf:CD630_03940

5. Pyruvate Formate Lyase (rxn34258_c), EC 2.3.1.54
   CoA + Pyruvate <=> Acetyl-CoA + Formate  (cytosol)
   Genes: cdf:CD630_07590 or pca:Pcar_1397 or cale:FDN13_05170 or dhy:DESAM_21113

6. Acetyl-CoA hydrolase (rxn30335_c), EC 3.1.2.1
   H2O + Acetyl-CoA => CoA + Acetate + H+  (cytosol)
   Genes: rle:pRL90030

7. Ppdk (rxn20655_c), EC 2.7.9.1
   ATP + Phosphate + Pyruvate => PPi + AMP + Phosphoenolpyruvate + 2 H+  (cytosol)
   Genes: cdc:CD196_2254

8. NTP:pyruvate O2-phosphotransferase (rxn01667_c), EC 2.7.1.40
   NTP + Pyruvate <=> NDP + Phosphoenolpyruvate + H+  (cytosol)
   Genes: cdc:CD196_3170

9. 'malic' enzyme (rxn37872_c), EC 1.1.1.38, 1.1.1.39
   NAD + L-Malate <=> NADH + CO2 + Pyruvate  (cytosol)
   Genes: pdc:CDIF630_01141

10. ATP:pyruvate, water phosphotransferase (rxn33266_c), EC 2.7.9.2
   H2O + ATP + Pyruvate => Phosphate + AMP + Phosphoenolpyruvate + 3 H+  (cytosol)
   Genes: bsu:BSU35190